Porphyrin and chlorophyll metabolism in Yarrowia lipolytica
Subsystem of v4.1.2 (JBiaggi/GECKO), a genome-scale metabolic model of Yarrowia lipolytica. It holds 14 reactions and 13 genes.

1. 5-aminolevulinate synthase, EC 2.3.1.37
   25.8515 prot_Q6CCW0 [cytoplasm] + H+ [mitochondrion] + L-glycine [mitochondrion] + succinyl-CoA [mitochondrion] -> 5-aminolevulinate [mitochondrion] + carbon dioxide [mitochondrion] + coenzyme A [mitochondrion]
   Genes: YALI0C06083g
   Note: Reaction included due to orthology and bidirectional BLAST with S. cerevisiae gene, added by getModelFromHomology

2. glutamyl-tRNA synthetase, EC 6.1.1.17
   6.39553 prot_Q6C4A4 + ATP + L-glutamate + tRNA(Glu) -> AMP + diphosphate + Glu-tRNA(Glu)  (cytoplasm)
   Genes: YALI0E28468g
   Note: Reaction included due to orthology and bidirectional BLAST with S. cerevisiae gene, added by getModelFromHomology

3. glutamyl-tRNA synthetase, EC 6.1.1.17
   7.41351 prot_Q6C5H9 [cytoplasm] + ATP [mitochondrion] + L-glutamate [mitochondrion] + tRNA(Glu), mitchondrial [mitochondrion] -> AMP [mitochondrion] + diphosphate [mitochondrion] + Glu-tRNA(Glu) [mitochondrion]
   Genes: YALI0E17919g
   Evidence: PMID 7607232
   Note: Reaction included due to orthology and bidirectional BLAST with S. cerevisiae gene, added by getModelFromHomology

4. porphobilinogen synthase, EC 4.2.1.24
   42.2693 prot_Q6C0Y3 + 2 5-aminolevulinate -> H+ + 2 H2O + porphobilinogen  (cytoplasm)
   Genes: YALI0F20790g
   Note: Reaction included due to orthology and bidirectional BLAST with S. cerevisiae gene, added by getModelFromHomology

5. hydroxymethylbilane synthase, EC 2.5.1.61
   41.0522 prot_Q6C097 + H2O + 4 porphobilinogen -> 4 ammonium + preuroporphyrinogen  (cytoplasm)
   Genes: YALI0F26609g
   Note: Reaction included due to orthology and bidirectional BLAST with S. cerevisiae gene, added by getModelFromHomology

6. uroporphyrinogen-III synthase, EC 4.2.1.75
   0.219596 prot_Q6C2A4 + preuroporphyrinogen -> H2O + uroporphyrinogen III  (cytoplasm)
   Genes: YALI0F09449g
   Note: Reaction included due to orthology with S. cerevisiae gene, added by getModelFromHomology

7. uroporphyrinogen decarboxylase (uroporphyrinogen III), EC 4.1.1.37
   0.234908 prot_Q6CDC5 + 4 H+ + uroporphyrinogen III -> 4 carbon dioxide + coproporphyrinogen III  (cytoplasm)
   Genes: YALI0C01716g
   Note: Reaction included due to orthology and bidirectional BLAST with S. cerevisiae gene, added by getModelFromHomology

8. coproporphyrinogen oxidase (O2 required), EC 1.3.3.3
   73.5118 prot_Q6C438 + coproporphyrinogen III + 2 H+ + oxygen -> 2 carbon dioxide + 2 H2O + protoporphyrinogen  (cytoplasm)
   Genes: YALI0E29975g
   Note: Reaction included due to orthology and bidirectional BLAST with S. cerevisiae gene, added by getModelFromHomology

9. uroporphyrinogen methyltransferase, EC 2.1.1.107
   0.436762 prot_Q6CI67 + 2 S-adenosyl-L-methionine + uroporphyrinogen III -> H+ + precorrin-2 + 2 S-adenosyl-L-homocysteine  (cytoplasm)
   Genes: YALI0A01133g
   Note: Reaction included due to orthology and bidirectional BLAST with S. cerevisiae gene, added by getModelFromHomology

10. sirohydrochlorin dehydrogenase, EC 1.3.1.76, 4.99.1.4
   1.4951 prot_Q6C695 + NAD + precorrin-2 -> H+ + NADH + sirohydrochlorin  (cytoplasm)
   Genes: YALI0E11385g
   Evidence: PMID 11980703
   Note: Reaction included due to orthology with S. cerevisiae gene, added by getModelFromHomology

11. sirohydrochlorin ferrochetalase, EC 1.3.1.76, 4.99.1.4
   1.77501 prot_Q6C695 + iron + sirohydrochlorin -> 3 H+ + siroheme  (cytoplasm)
   Genes: YALI0E11385g
   Evidence: PMID 11980703
   Note: Reaction included due to orthology with S. cerevisiae gene, added by getModelFromHomology

12. protoporphyrinogen oxidase, EC 1.3.3.4
   0.72183 prot_Q6C826 [cytoplasm] + 3 oxygen [mitochondrion] + 2 protoporphyrinogen [mitochondrion] -> 6 H2O [mitochondrion] + 2 protoporphyrin [mitochondrion]
   Genes: YALI0D23331g
   Note: Reaction included due to orthology with S. cerevisiae gene, added by getModelFromHomology

13. ferrochelatase, EC 4.99.1.1
   2.66925 prot_Q6C140 [cytoplasm] + iron [mitochondrion] + protoporphyrin [mitochondrion] -> ferroheme b [mitochondrion] + 2 H+ [mitochondrion]
   Genes: YALI0F19470g
   Note: Reaction included due to orthology and bidirectional BLAST with S. cerevisiae gene, added by getModelFromHomology

14. Heme O synthase, EC 2.5.1.-
   93.6051 prot_Q6C0L2 [cytoplasm] + farnesyl diphosphate [mitochondrion] + ferroheme b [mitochondrion] + H2O [mitochondrion] -> diphosphate [mitochondrion] + heme o [mitochondrion]
   Genes: YALI0F23727g
   Evidence: PMID 11788607
   Note: Reaction included due to orthology and bidirectional BLAST with S. cerevisiae gene, added by getModelFromHomology

Genes: YALI0C06083g, YALI0E29975g, YALI0F19470g, YALI0E28468g, YALI0E17919g, YALI0F23727g, YALI0F26609g, YALI0F20790g, YALI0D23331g, YALI0E11385g, YALI0C01716g, YALI0A01133g, YALI0F09449g